Aminosugar metabolism in Providencia stuartii ATCC 25827
Subsystem of AGORA 1.03 Providencia stuartii ATCC 25827, a genome-scale metabolic model of Providencia stuartii ATCC 25827. It holds 11 reactions and 14 genes.

reaction | equation | compartment | EC | gene rule | PMID
AGDC: N-Acetylglucosamine-6-Phosphate Deacetylase | N-acetyl-D-glucosamine 6-phosphate(2-) + Water → acetate + D-Glucosamine 6-phosphate | cytosol | 3.5.1.25 | 471874.6.peg.3067 or 471874.6.peg.756 | -
G6PDA: Glucosamine-6-Phosphate Deaminase | D-Glucosamine 6-phosphate + Water → D-Fructose 6-phosphate + Ammonium | cytosol | 3.5.99.6 | 471874.6.peg.757 | -
GF6PTA: Glutamine-Fructose-6-Phosphate Transaminase | D-Fructose 6-phosphate + L-glutamine → D-Glucosamine 6-phosphate + L-glutamate(1-) | cytosol | 2.6.1.16 | 471874.6.peg.3122 | -
AHEXASE3: Hexosaminidase | N,N-diacetylchitobiose + Water ⇌ 2 N-acetyl-D-glucosamine | cytosol | 3.2.1.52 | 471874.6.peg.2757 or 471874.6.peg.3256 or 471874.6.peg.966 | -
UAGDP: UDP-N-Acetylglucosamine Diphosphorylase | N-Acetyl-D-glucosamine 1-phosphate + proton + UTP → Diphosphate + UDP-N-acetyl-alpha-D-glucosamine(2-) | cytosol | 2.7.7.23 | 471874.6.peg.3121 | -
UAG2E: UDP-N-acetylglucosamine 2-epimerase | UDP-N-acetyl-alpha-D-glucosamine(2-) ⇌ UDP-N-acetyl-D-mannosamine | cytosol | 5.1.3.14 | 471874.6.peg.26 | -
UACMAMO: UDP-N-acetyl-D-mannosamine oxidoreductase | Water + 2 Nicotinamide adenine dinucleotide + UDP-N-acetyl-D-mannosamine → 3 proton + 2 Nicotinamide adenine dinucleotide - reduced + UDP-N-acetyl-D-mannosaminouronate | cytosol | 1.1.1.336 | 471874.6.peg.27 | -
UAG2EMA: UDP-N-acetyl-D-glucosamine 2-epimerase (Hydrolysis) | Water + UDP-N-acetyl-alpha-D-glucosamine(2-) ⇌ N-acetyl-D-mannosamine + proton + UDP | cytosol | 3.2.1.183, 5.1.3.14, 5.1.3.7 | 471874.6.peg.26 | -
UAG4E: UDP-N-Acetylglucosamine 4-Epimerase | UDP-N-acetyl-alpha-D-glucosamine(2-) ⇌ UDP-N-acetyl-D-galactosamine(2-) | cytosol | 5.1.3.2, 5.1.3.7 | 471874.6.peg.2445 or 471874.6.peg.3228 | -
UAGAAT: UDP-N-acetylglucosamine acyltransferase | (R)-3-Hydroxytetradecanoyl-[acyl-carrier protein] + UDP-N-acetyl-alpha-D-glucosamine(2-) ⇌ acyl carrier protein + UDP-3-O-(3-hydroxytetradecanoyl)-N-acetylglucosamine | cytosol | 2.3.1.129 | 471874.6.peg.432 | -
UAGCVT_r: UDP-N-acetylglucosamine 1-carboxyvinyltransferase (EC 2.5.1.7) | Phosphoenolpyruvate + UDP-N-acetyl-alpha-D-glucosamine(2-) ⇌ hydrogenphosphate + UDP-N-acetyl-3-O-(1-carboxyvinyl)-D-glucosamine | cytosol | 2.5.1.7 | 471874.6.peg.3601 | -